Pyruvate metabolism in an organism or community that the file does not name
Subsystem of ModelinRefCondition_pgp160_c (bgoli/cbmpy-dev), a genome-scale metabolic model of an organism or community that the file does not name. It holds 5 reactions.
The model file names no subsystems; reactions are grouped by the subsystem or pathway that their identifiers have in BiGG, VMH, KEGG or MetaCyc, so a group may be only a fragment of its pathway.

reaction | equation | compartment | EC | gene rule | PMID
LALDO: D-Lactaldehyde_NAD+ oxidoreductase (glutathione-formylating) | NAD+ + Reduced glutathione + D-Lactaldehyde ⇌ H+ + NADH + (R)-S-Lactoylglutathione | cytosol | - | - | -
LDH_D: D-lactate dehydrogenase | NAD+ + D-Lactate ⇌ H+ + NADH + Pyruvate | cytosol | 1.1.1.28 | - | -
ACKr: acetate kinase | ATP + Acetate ⇌ ADP + Acetyl phosphate | cytosol | 2.7.2.1, 2.7.2.15 | - | -
PTAr: phosphotransacetylase | Acetyl-CoA + Phosphate ⇌ CoA + Acetyl phosphate | cytosol | 2.3.1.8 | - | -
ACS: acetyl-CoA synthetase | ATP + CoA + Acetate → Diphosphate + Acetyl-CoA + AMP | cytosol | 6.2.1.1 | - | -